Lahtvee2016 - Automatically generated model for S. cerevisiae - ref1 (BioModels MODEL1511100018): genome-scale metabolic model of Saccharomyces cerevisiae

The model has 976 reactions, 1270 metabolites and 0 genes. Metabolites by compartment: cytosol 915, boundary 132, extracellular 131, mitochondria 92.

Subsystems (reactions, genes):
- Xchange reactions: 260, 0
- Transport, extracellular: 90, 0
- Salvage pathways: 55, 0
- Fatty acid biosynthesis: 49, 0
- Transport, mitochondrial: 43, 0
- Cytosolic fatty acid synthesis: 40, 0
- Phenylalanine, tyrosine, and tryptophan biosynthesis (aromatic amino acids): 33, 0
- Sterol biosynthesis: 30, 0
- Pyrimidine metabolism: 23, 0
- Phospholipid biosynthesis: 20, 0
- Sphingoglycolipid metabolism: 20, 0
- Purine metabolism: 19, 0
- Glycine, serine, and threonine metabolism: 18, 0
- Glycolysis / Gluconeogenesis: 16, 0
- Oxidative phosphorylation: 15, 0
- Arginine metabolism: 12, 0
- Glutamate metabolism (aminosugars metabolism): 12, 0
- Pantothenate and CoA metabolism: 12, 0
- Branched chain amino acid metabolism (valine, leucine, and isoleucine): 11, 0
- Glycerol metabolism (glycerolipid metabolism): 11, 0
- Citrate cycle (TCA cycle): 10, 0
- Pentose phosphate pathway: 10, 0
- For modelling purposes: 10, 0
- Cysteine metabolism: 9, 0
- Histidine metabolism: 9, 0
- Transport, Extracellular: 9, 0
- Lysine metabolism: 8, 0
- Nucleotide Salvage Pathway: 8, 0
- Pyruvate metabolism: 8, 0
- Proline biosynthesis: 7, 0
- Alanine and aspartate metabolism: 6, 0
- Anaplerotic reactions: 6, 0
- Complex Alcohol Metabolism: 6, 0
- Fructose and mannose metabolism: 5, 0
- Other: 5, 0
- Methionine metabolism: 4, 0
- NAD biosynthesis: 4, 0
- One carbon pool by folate: 4, 0
- Phospholipid Biosynthesis: 4, 0
- Trehalose metabolism: 4, 0
- Fatty acid degradation: 3, 0
- Folate metabolism: 3, 0
- Histidine biosynthesis: 3, 0
- Riboflavin metabolism: 3, 0
- Thiamine (vitamin B1) metabolism: 3, 0
- Citric Acid Cycle: 2, 0
- Galactose metabolism: 2, 0
- Glutathione metabolism: 2, 0
- Glycogen metabolism: 2, 0
- Glycoprotein metabolism: 2, 0
- Metabolism of other sugars: 2, 0
- Nicotinic acid synthesis from TRP: 2, 0
- Phospholipid Metabolism: 2, 0
- Pyridoxine (vitamin B6) metabolism: 2, 0
- Starch and sucrose metabolism: 2, 0
- Transport, Mitochondrial: 2, 0
- Alternate Carbon Metabolism: 1, 0
- Aminosugars metabolism: 1, 0
- Arginine and Proline Metabolism: 1, 0
- Asparagine metabolism: 1, 0
- BI: 1, 0
- Glycerolipid Metabolism: 1, 0
- Methane metabolism: 1, 0
- Methionine Metabolism: 1, 0
- Mitochondrial type II fatty acid synthase: 1, 0
- Other Amino Acid Metabolism: 1, 0
- Purine and Pyrimidine Biosynthesis: 1, 0
- Tyrosine, Tryptophan, and Phenylalanine Metabolism: 1, 0
- Xylose Metabolism: 1, 0
- Pantothenate and CoA biosynthesis: 1, 0

Biomass reaction Biomass production, carbon limited: 0.003587 dAMP + 0.002432 dGMP + 0.051 AMP + 0.051 GMP + 0.003587 dTMP + 59.276 ATP + 0.028 L-tryptophan + 0.023371 alpha,alpha-trehalose + 0.32518 glycine + 0.35734 L-alanine + 0.04288 L-cysteine + 0.25371 L-serine + 0.17152 L-aspartate + 0.17152 L-asparagine + 0.19653 L-threonine + 0.268 L-glutamine + 0.25728 L-valine + 0.050027 L-methionine + 0.12864 L-proline + 0.268 L-glutamate + 0.17152 L-isoleucine + 0.25014 L-leucine + 0.23942 L-lysine + 0.13579 L-arginine + 0.075041 L-histidine + 0.11435 L-phenylalanine + 0.096481 L-tyrosine + 0.067 UMP + 0.002432 dCMP + 0.05 CMP + 0.02 sulfate + 1.1358 1,3-beta-D-glucan + 0.51852 glycogen + 0.82099 mannan + lipids => 59.276 ADP + 59.305 phosphate + biomass

Biomass reaction Model-specific reaction, used to group lipid formation for biomass production (carbon limited): 1.5e-05 zymosterol + 0.000125 ergosta-5,7,22,24(28)-tetraen-3beta-ol + 0.005603 ergosterol + 9.6e-05 episterol + 0.000114 fecosterol + 5.6e-05 4,4-dimethylzymosterol + 3.2e-05 lanosterol + 0.002884 phosphatidylcholines + 0.001531 1-phosphatidyl-1D-myo-inositols + 0.000812 ergosterol-ester + 0.000781 triglycerides + 0.000697 phosphatidylethanolamines + 0.000373 phosphatidylserine + 0.000206 acyl acids + 6.6e-05 inositol-mannose-P-inositol-P-D-ceramide + 0.000351 inositol-mannose-P-inositol-P-P-ceramide => lipids